1319.3 (emmamglass/PATHGENN): Glycolysis / Gluconeogenesis
Organism: Streptococcus sp. 'group B'
27 reactions and 42 genes.
The model file names no subsystems; reactions are grouped by the subsystem or pathway that their identifiers have in BiGG, VMH, KEGG or MetaCyc, so a group may be only a fragment of its pathway.
The model names genes by KEGG entries, such as std:SPPN_10495. These are probably homologs, not this organism's own genes.

1. ALCOHOL-DEHYDROG-RXN, EC 1.1.1.1, 1.1.1.71
   Ethanol + NAD <=> Acetaldehyde + NADH + H+  (cytosol)
   Genes: std:SPPN_10495 or sag:SAG0054 or sag:SAG0428 or sagt:GBSCOH1_0053

2. Aldose 1-epimerase, EC 5.1.3.3
   D-Glucose <=> beta-D-Glucose  (cytosol)
   Genes: ssv:SSU98_0443

3. Glucokinase, EC 2.7.1.1, 2.7.1.2
   ATP + beta-D-Glucose <=> ADP + H+ + beta-D-Glucose 6-phosphate  (cytosol)
   Genes: sag:SAG0471 or fmo:C4N19_01680 or myl:C3E77_01360

4. Salicin 6-phosphate glucohydrolase, EC 3.2.1.86
   Salicin-6P + H2O <=> Saligenin + beta-D-Glucose 6-phosphate  (cytosol)
   Genes: sagt:GBSCOH1_1009 or sagr:SAIL_12150 or sof:NCTC11214_02786 or sagt:GBSCOH1_0718

5. Arbutin 6-phosphate glucohydrolase, EC 3.2.1.86
   Arbutin-6P + H2O <=> Quinol + beta-D-Glucose 6-phosphate  (cytosol)
   Genes: sagt:GBSCOH1_1009 or sagr:SAIL_12150 or sof:NCTC11214_02786 or sagt:GBSCOH1_0718

6. Glucose-6-Phosphate Isomerase, EC 5.1.3.15, 5.3.1.9
   D-glucose-6-phosphate <=> beta-D-Glucose 6-phosphate  (cytosol)
   Genes: splb:SFPGR_17730 or sag:SAG0402 or eio:H9L01_02140 or thig:FE785_10485

7. Glucose-6-Phosphate Isomerase, EC 5.3.1.9
   beta-D-Glucose 6-phosphate <=> D-fructose-6-phosphate  (cytosol)
   Genes: sag:SAG0402 or eio:H9L01_02140

8. Enzyme N6-(Dihydrolipoyl)Lysine:Nad+ Oxidoreductase; Dihydrolipoyl Dehydrogenase, EC 1.8.1.4
   Dihydrolipoamide-E + NAD <=> Enzyme N6-(lipoyl)lysine + NADH + H+  (cytosol)
   Genes: ckn:Calkro_1927 or sag:SAG0881 or oih:OB1415

9. ATP:alpha-D-glucose 6-phosphotransferase, EC 2.7.1.1, 2.7.1.2
   ATP + ALPHA-D-GLUCOSE <=> 6-O-phosphonato-alpha-D-glucopyranose + ADP + H+  (cytosol)
   Genes: sag:SAG0471 or fmo:C4N19_01680 or myl:C3E77_01360

10. RXN-6182, EC 5.3.1.9
   6-O-phosphonato-alpha-D-glucopyranose <=> 6-O-phosphonato-beta-D-fructofuranose  (cytosol)
   Genes: sag:SAG0402 or eio:H9L01_02140

11. D-fructose 1,6-diphosphatase, EC 3.1.3.11
   H2O + 1,6-di-O-phosphonato-beta-D-fructofuranose <=> Phosphate + 6-O-phosphonato-beta-D-fructofuranose  (cytosol)
   Genes: sagt:GBSCOH1_0500

12. 6-phosphofructokinase, EC 2.7.1.11
   ATP + 6-O-phosphonato-beta-D-fructofuranose <=> ADP + H+ + 1,6-di-O-phosphonato-beta-D-fructofuranose  (cytosol)
   Genes: sagt:GBSCOH1_0841

13. 1,6-Diphosphofructose aldolase, EC 4.1.2.13
   1,6-di-O-phosphonato-beta-D-fructofuranose <=> Glycerone-phosphate + Glyceraldehyde3-phosphate  (cytosol)
   Genes: sag:SAG0127

14. Triosephosphate Isomerase, EC 5.3.1.1
   Glyceraldehyde3-phosphate <=> Glycerone-phosphate  (cytosol)
   Genes: sag:SAG0763

15. 3-phosphoglyceraldehyde dehydrogenase, EC 1.2.1.12, 1.2.1.59
   NAD + Phosphate + Glyceraldehyde3-phosphate <=> NADH + H+ + 1,3-Bisphospho-D-glycerate  (cytosol)
   Genes: sag:SAG1768

16. 3-PGK, EC 2.7.2.3
   ATP + 3-Phosphoglycerate <=> 1,3-Bisphospho-D-glycerate + ADP  (cytosol)
   Genes: dsd:GD606_04755 or stg:MGAS15252_1445

17. D-glyceraldehyde 3-phosphate:NADP+ oxidoreductase, EC 1.2.1.9
   H2O + NADP + Glyceraldehyde3-phosphate <=> NADPH + 2 H+ + 3-Phosphoglycerate  (cytosol)
   Genes: sagg:EN73_04550

18. 2-Phospho-D-glycerate 2,3-phosphomutase, EC 5.4.2.1, 5.4.2.11, 5.4.2.12
   3-Phosphoglycerate <=> 2-Phospho-D-glycerate  (cytosol)
   Genes: sag:SAG0764 or fsm:CCS41_04070

19. 14-3-2-protein, EC 4.2.1.11
   2-Phospho-D-glycerate <=> H2O + Phosphoenolpyruvate  (cytosol)
   Genes: sag:SAG0628

20. ATP:pyruvate 2-O-phosphotransferase, EC 2.7.1.40
   ADP + Phosphoenolpyruvate + H+ <=> ATP + Pyruvate  (cytosol)
   Genes: sagi:MSA_10650

21. (S)-Lactate:NAD+ oxidoreductase, EC 1.1.1.27
   L-Lactate + NAD <=> NADH + Pyruvate + H+  (cytosol)
   Genes: sag:SAG0959 or sak:SAK_0179

22. pyruvate dehydrogenase E1 component alpha subunit, EC 1.2.4.1, 2.2.1.6, 4.1.1.1
   Pyruvate + TPP + H+ => CO2 + 2-Hydroxyethyl-ThPP  (cytosol)
   Genes: sagt:GBSCOH1_1098 or sag:SAG0878 or sag:SAG0879

23. 2-(alpha-Hydroxyethyl)thiamine diphosphate:lipoamide, EC 1.2.4.1
   Lipoamide + 2-Hydroxyethyl-ThPP <=> TPP + S-Acetyldihydrolipoamide  (cytosol)
   Genes: sag:SAG0878 or sag:SAG0879

24. DIHYDLIPACETRANS-RXN, EC 2.3.1.12
   Acetyl-CoA + Dihydrolipoamide <=> S-Acetyldihydrolipoamide + CoA  (cytosol)
   Genes: sagt:GBSCOH1_0807

25. Protein-N(pai)-phosphohistidine:sugar N(pai)-phosphotransferase, EC 2.7.1.69
   Ursin + Protein N-pros-phosphohistidine <=> Arbutin-6P + Protein histidine  (cytosol)
   Genes: cbei:LF65_00757 or sply:Q5A_002455

26. Protein-N(pai)-phosphohistidine:sugar N(pai)-phosphotransferase, EC 2.7.1.69
   Salicin + Protein N-pros-phosphohistidine <=> Salicin-6P + Protein histidine  (cytosol)
   Genes: cbei:LF65_00757 or sply:Q5A_002455

27. Phosphoglucomutase, EC 5.4.2.2, 5.4.2.5
   Glucose-1-phosphate <=> D-glucose-6-phosphate  (cytosol)
   Genes: stur:STURON_00823 or sagt:GBSCOH1_0975 or sagt:GBSCOH1_0476